EMBL GEMs Gemella sanguinis ATCC 700632: Purine and Pyrimidine Biosynthesis
Organism: Gemella sanguinis ATCC 700632
23 reactions and 22 genes.
The model file names no subsystems; reactions are grouped by the subsystem or pathway that their identifiers have in BiGG, VMH, KEGG or MetaCyc, so a group may be only a fragment of its pathway.

reaction | equation | compartment | EC | gene rule | PMID
Adenylosuccinate synthase | L-Aspartate + GTP + IMP → N6-(1,2-Dicarboxyethyl)-AMP + GDP + 2 H+ + Phosphate | cytosol | 6.3.4.4 | ACWOBU_RS06520 | -
Adenylsuccinate lyase | N6-(1,2-Dicarboxyethyl)-AMP ⇌ AMP + Fumarate | cytosol | 4.3.2.2 | purB | -
Adenylosuccinate lyase | (S)-2-[5-Amino-1-(5-phospho-D-ribosyl)imidazole-4-carboxamido]succinate ⇌ 5-Amino-1-(5-Phospho-D-ribosyl)imidazole-4-carboxamide + Fumarate | cytosol | 4.3.2.2 | purB | -
Phosphoribosylaminoimidazolecarboxamide formyltransferase | 10-Formyltetrahydrofolate + 5-Amino-1-(5-Phospho-D-ribosyl)imidazole-4-carboxamide ⇌ 5-Formamido-1-(5-phospho-D-ribosyl)imidazole-4-carboxamide + 5,6,7,8-Tetrahydrofolate | cytosol | 2.1.2.3 | purH | -
IMP cyclohydrolase | H2O + IMP ⇌ 5-Formamido-1-(5-phospho-D-ribosyl)imidazole-4-carboxamide | cytosol | 3.5.4.10 | purH | -
Phosphoribosylglycinamide formyltransferase | 10-Formyltetrahydrofolate + N1-(5-Phospho-D-ribosyl)glycinamide ⇌ N2-Formyl-N1-(5-phospho-D-ribosyl)glycinamide + H+ + 5,6,7,8-Tetrahydrofolate | cytosol | 2.1.2.2 | purN | -
Phosphoribosylformylglycinamidine synthase | ATP + N2-Formyl-N1-(5-phospho-D-ribosyl)glycinamide + L-Glutamine + H2O → ADP + 2-(Formamido)-N1-(5-phospho-D-ribosyl)acetamidine + L-Glutamate + H+ + Phosphate | cytosol | 6.3.5.3 | ACWOBU_RS06565 | -
Phosphoribosylaminoimidazole synthase | ATP + 2-(Formamido)-N1-(5-phospho-D-ribosyl)acetamidine → ADP + 5-amino-1-(5-phospho-D-ribosyl)imidazole + 2 H+ + Phosphate | cytosol | 6.3.3.1 | purM | -
Phosphoribosylaminoimidazole carboxylase | 5-amino-1-(5-phospho-D-ribosyl)imidazole + ATP + Bicarbonate → 5-phosphoribosyl-5-carboxyaminoimidazole + ADP + H+ + Phosphate | cytosol | 6.3.4.18 | ACWOBU_RS06570 | -
Phosphoribosylaminoimidazole carboxylase (mutase rxn) | 5-amino-1-(5-phospho-D-ribosyl)imidazole-4-carboxylate ⇌ 5-phosphoribosyl-5-carboxyaminoimidazole | cytosol | 5.4.99.18 | purE | -
Fumarate dependent DHORD | (S)-Dihydroorotate + Fumarate → Orotate + Succinate | cytosol | 1.3.98.1 | ACWOBU_RS00395 | -
Orotate phosphoribosyltransferase | Orotidine 5'-phosphate + Diphosphate ⇌ Orotate + 5-Phospho-alpha-D-ribose 1-diphosphate | cytosol | 2.4.2.10 | pyrE | -
Glutamine phosphoribosyldiphosphate amidotransferase | L-Glutamine + H2O + 5-Phospho-alpha-D-ribose 1-diphosphate → L-Glutamate + Diphosphate + 5-Phospho-beta-D-ribosylamine | cytosol | 2.4.2.14 | purF | -
Phosphoribosylglycinamide synthase | ATP + Glycine + 5-Phospho-beta-D-ribosylamine ⇌ ADP + N1-(5-Phospho-D-ribosyl)glycinamide + H+ + Phosphate | cytosol | 6.3.4.13 | purD | -
Aspartate carbamoyltransferase | L-Aspartate + Carbamoyl phosphate → N-Carbamoyl-L-aspartate + H+ + Phosphate | cytosol | 2.1.3.2 | ACWOBU_RS00720 | -
Dihydroorotase | (S)-Dihydroorotate + H2O ⇌ N-Carbamoyl-L-aspartate + H+ | cytosol | 3.5.2.3 | ACWOBU_RS00715 | -
CTP synthase (glutamine) | ATP + L-Glutamine + H2O + UTP → ADP + CTP + L-Glutamate + 2 H+ + Phosphate | cytosol | 6.3.4.2 | ACWOBU_RS07050 | -
Dihydoorotic acid dehydrogenase  irreversible | (S)-Dihydroorotate + O2 → Hydrogen peroxide + Orotate | cytosol | 1.3.99.11 | ACWOBU_RS00395 or (WP_031551417.1 and ACWOBU_RS00690) | -
IMP dehydrogenase | H2O + IMP + NAD+ → H+ + NADH + Xanthosine 5'-phosphate | cytosol | 1.1.1.205 | guaB | -
GMP synthase | ATP + L-Glutamine + H2O + Xanthosine 5'-phosphate → AMP + L-Glutamate + GMP + 2 H+ + Diphosphate | cytosol | 6.3.5.2 | guaA | -
Guanylate kinase  GMPdATP | DATP + GMP ⇌ DADP + GDP | cytosol | 2.7.4.8 | gmk | -
Orotidine-5'-phosphate decarboxylase | H+ + Orotidine 5'-phosphate → CO2 + UMP | cytosol | 4.1.1.23 | pyrF | -
Phosphoribosylaminoimidazolesuccinocarboxamide synthase | 5-amino-1-(5-phospho-D-ribosyl)imidazole-4-carboxylate + L-Aspartate + ATP → (S)-2-[5-Amino-1-(5-phospho-D-ribosyl)imidazole-4-carboxamido]succinate + ADP + H+ + Phosphate | cytosol | 6.3.2.6 | purC | -

Genes: purB, ACWOBU_RS06520, purH, ACWOBU_RS06570, purE, ACWOBU_RS00720, ACWOBU_RS07050, ACWOBU_RS00395, WP_031551417.1, ACWOBU_RS00690, ACWOBU_RS00715, purN, gmk, purF, guaA, guaB, pyrF, pyrE, purD, purM, purC, ACWOBU_RS06565